One subsystem of AGORA2 Bacteroides sp 20 3, a genome-scale metabolic model of Bacteroides sp 20 3, version 2.01: 30 reactions and 14 genes.

- D-Arabinose 5-phosphate + H2O + Phosphoenolpyruvate ⇌ 3-Deoxy-D-manno-octulosonate 8-phosphate + phosphate in the cytosol. 3-deoxy-D-manno-octulosonic-acid 8-phosphate synthease, reversible (EC 2.5.1.55), encoded by 469591.4.peg.1212.
- H2O + 3-Deoxy-D-manno-octulosonate 8-phosphate → 3-Deoxy-D-manno-2-octulosonate + phosphate in the cytosol. 3-deoxy-manno-octulosonate-8-phosphatase (EC 3.1.3.45), encoded by 469591.4.peg.1088.
- CTP + 3-Deoxy-D-manno-2-octulosonate → CMP-3-deoxy-D-manno-octulosonate + Diphosphate in the cytosol. 3-deoxy-manno-octulosonate cytidylyltransferase (EC 2.7.7.38), encoded by 469591.4.peg.3590.
- CMP-3-deoxy-D-manno-octulosonate + KDO-lipid IV(A) ⇌ CMP + H+ + KDO(2)-lipid IV(A) in the cytosol. 3-deoxy-D-manno-octulosonic acid transferase (EC 2.4.99.13), encoded by 469591.4.peg.4399.
- Dodecanoyl-ACP (n-C12:0ACP) + KDO(2)-lipid IV(A) → acyl carrier protein + KDO(2)-lipid IV(A) with laurate in the cytosol. Endotoxin Synthesis (lauroyl transferase) (EC 2.3.1.-), encoded by 469591.4.peg.1412.
- KDO(2)-lipid IV(A) with laurate + Myristoyl-ACP (n-C14:0ACP) → acyl carrier protein + KDO(2)-lipid (A) in the cytosol. Endotoxin Synthesis (myristoyl transferase) (EC 2.3.1.-), no gene assigned.
- ADP-L-glycero-D-manno-heptose + KDO(2)-lipid (A) → ADP + H+ + heptosyl-kdo2-lipidA in the cytosol. heptosyltransferase I (LPS core synthesis) (EC 2.4.1.-), no gene assigned.
- ADP-L-glycero-D-manno-heptose + heptosyl-kdo2-lipidA → ADP + H+ + heptosyl-heptosyl-kdo2-lipidA in the cytosol. heptosyltransferase II (LPS core synthesis) (EC 2.4.1.-), no gene assigned.
- ATP + heptosyl-heptosyl-kdo2-lipidA → ADP + H+ + phospho-heptosyl-heptosyl-kdo2-lipidA in the cytosol. LPS heptose kinase I (LPS core synthesis) (EC 2.7.1.166), no gene assigned.
- ADP-L-glycero-D-manno-heptose + phospho-heptosyl-heptosyl-kdo2-lipidA → ADP + H+ + heptosyl-phospho-heptosyl-heptosyl-kdo2-lipidA in the cytosol. heptosyltransferase III (LPS core synthesis) (EC 2.4.1.-), no gene assigned.
- ATP + heptosyl-phospho-heptosyl-heptosyl-kdo2-lipidA → ADP + H+ + phospho-heptosyl-phospho-heptosyl-heptosyl-kdo2-lipidA in the cytosol. LPS heptose kinase II (LPS core synthesis) (EC 2.7.1.167), no gene assigned.
- CMP-3-deoxy-D-manno-octulosonate + phospho-heptosyl-phospho-heptosyl-heptosyl-kdo2-lipidA → CMP + H+ + kdo-phospho-heptosyl-phospho-heptosyl-heptosyl-kdo2-lipidA in the cytosol. 3-deoxy-D-manno-octulosonic acid transferase III (LPS core biosynthesis) (EC 2.4.99.12), no gene assigned.
- dTDP-L-rhamnose + kdo-phospho-heptosyl-phospho-heptosyl-heptosyl-kdo2-lipidA → dTDP + H+ + inner core oligosaccharide lipid A (E coli) in the cytosol. rhamnosyltransferase I (LPS core biosynthesis) (EC 2.4.1.-), no gene assigned.
- inner core oligosaccharide lipid A (E coli) + UDPglucose → glucosyl-inner core oligosaccharide lipid A + H+ + UDP in the cytosol. glucosyltransferase I (LPS core synthesis) (EC 2.4.1.-), no gene assigned.
- glucosyl-inner core oligosaccharide lipid A + UDPglucose → galactosyl-glucosyl-inner core oligosaccharide lipid A + H+ + UDP in the cytosol. galactosyltransferase I (LPS core synthesis) (EC 2.4.1.-), no gene assigned.
- galactosyl-glucosyl-inner core oligosaccharide lipid A + UDPglucose → glucosyl-galactosyl-glucosyl-inner core oligosaccharide lipid A + H+ + UDP in the cytosol. glucosyltransferase II (LPS core synthesis) (EC 2.4.1.-), no gene assigned.
- glucosyl-galactosyl-glucosyl-inner core oligosaccharide lipid A + UDPglucose → glucosyl-glucosyl-galactosyl-glucosyl-inner core oligosaccharide lipid A + H+ + UDP in the cytosol. glucosyltransferase III (LPS core synthesis) (EC 2.4.1.-), no gene assigned.
- ADP-L-glycero-D-manno-heptose + glucosyl-glucosyl-galactosyl-glucosyl-inner core oligosaccharide lipid A → ADP + core oligosaccharide lipid A + H+ in the cytosol. heptosyltransferase IV (LPS core synthesis) (EC 2.4.1.56), no gene assigned.
- CMP-3-deoxy-D-manno-octulosonate + 2,3,23-Tetrakis(beta-hydroxymyristoyl)-D-glucosaminyl-1,6-beta-D-glucosamine 1,4-bisphosphate → CMP + H+ + KDO-lipid IV(A) in the cytosol. 3-deoxy-D-manno-octulosonic acid transferase (EC 2.4.99.12), encoded by 469591.4.peg.4399.
- Sedoheptulose 7-phosphate ⇌ D-Glycero-D-manno-heptose 7-phosphate in the cytosol. sedoheptulose 7-phosphate isomerase (reversible) (EC 5.3.1.-), encoded by 469591.4.peg.1243.
- ATP + D-Glycero-D-manno-heptose 7-phosphate → ADP + D-Glycero-D-manno-heptose 1,7-bisphosphate + H+ in the cytosol. D-glycero-D-manno-heptose 7-phosphate kinase (EC 2.7.1.167, 2.7.7.70), no gene assigned.
- D-Glycero-D-manno-heptose 1,7-bisphosphate + H2O → D-Glycero-D-manno-heptose 1-phosphate + phosphate in the cytosol. D-glycero-D-manno-heptose 1,7-bisphosphate phosphatase (EC 3.1.3.82, 3.1.3.83), encoded by 469591.4.peg.1244.
- ATP + D-Glycero-D-manno-heptose 1-phosphate + H+ → ADP-D-glycero-D-manno-heptose + Diphosphate in the cytosol. D-glycero-D-manno-hepose 1-phosphate adenyltransferase (EC 2.7.1.167, 2.7.7.70), no gene assigned.
- ADP-D-glycero-D-manno-heptose → ADP-L-glycero-D-manno-heptose in the cytosol. ADP-D-glycero-D-manno-heptose epimerase (EC 5.1.3.20), no gene assigned.
- dTDP-4-dehydro-6-deoxy-L-mannose(2-) + H+ + NADPH ⇌ dTDP-L-rhamnose + NADP+ in the cytosol. dTDP-4-dehydrorhamnose reductase, reversible (EC 1.1.1.133), encoded by 469591.4.peg.3225 or 469591.4.peg.3317 or 469591.4.peg.3680.
- H2O + UDP-3-O-(3-hydroxytetradecanoyl)-N-acetylglucosamine → Acetate + UDP-3-O-(3-hydroxytetradecanoyl)-D-glucosamine in the cytosol. UDP-3-O-acetylglucosamine deacetylase (EC 3.5.1.108), no gene assigned.
- (R)-3-Hydroxytetradecanoyl-[acyl-carrier protein] + UDP-3-O-(3-hydroxytetradecanoyl)-D-glucosamine → acyl carrier protein + H+ + UDP-2,3-bis(3-hydroxytetradecanoyl)glucosamine in the cytosol. UDP-3-O-(3-hydroxymyristoyl)glucosamine acyltransferase (EC 2.3.1.191), encoded by 469591.4.peg.3981.
- 2,3-Bis(3-hydroxytetradecanoyl)-beta-D-glucosaminyl 1-phosphate + UDP-2,3-bis(3-hydroxytetradecanoyl)glucosamine → H+ + Lipid A Disaccharide + UDP in the cytosol. Lipid A disaccaride synthase (EC 2.4.1.182), encoded by 469591.4.peg.3454.
- ATP + Lipid A Disaccharide → ADP + H+ + 2,3,23-Tetrakis(beta-hydroxymyristoyl)-D-glucosaminyl-1,6-beta-D-glucosamine 1,4-bisphosphate in the cytosol. Tetraacyldisaccharide 4kinase (EC 2.7.1.130), encoded by 469591.4.peg.3751.
- H2O + UDP-2,3-bis(3-hydroxytetradecanoyl)glucosamine → 2 H+ + 2,3-Bis(3-hydroxytetradecanoyl)-beta-D-glucosaminyl 1-phosphate + UMP in the cytosol. UDP-sugar hydrolase (EC 3.6.1.45), encoded by 469591.4.peg.3410.

Subsystem: Lipopolysaccharide biosynthesis